Teichoic acid biosynthesis - Corynebacterium ulcerans 210931
KEGG pathway cuq00552
Organism: Corynebacterium ulcerans 210931 (Prokaryotes > Bacteria > Actinomycetota > Corynebacterium)
Projected from a reference pathway through KEGG orthologs, so not all of it need apply to this organism.
Class: Metabolism > Glycan biosynthesis and metabolism

[Reactions]
- di-trans,poly-cis-Undecaprenyl diphosphate => di-trans,poly-cis-Undecaprenyl phosphate. di-trans,poly-cis-Undecaprenyl diphosphate + H2O <=> di-trans,poly-cis-Undecaprenyl phosphate + Orthophosphate (R05627, EC 3.6.1.27). Catalysed by undecaprenyl-diphosphatase: uppP (Cul210931_1116); undecaprenyl-diphosphatase: Cul210931_2130.
- UDP-N-acetyl-D-glucosamine + di-trans,poly-cis-Undecaprenyl phosphate => N-Acetyl-alpha-D-glucosaminyl-diphospho-ditrans,octacis-undecaprenol. UDP-N-acetyl-D-glucosamine + di-trans,poly-cis-Undecaprenyl phosphate <=> N-Acetyl-alpha-D-glucosaminyl-diphospho-ditrans,octacis-undecaprenol + UMP (R12859, EC 2.7.8.33). Catalysed by UDP-GlcNAc:undecaprenyl-phosphate/decaprenyl-phosphate GlcNAc-1-phosphate transferase: rfe (Cul210931_0891).
